One subsystem of iCN718 strain model 470.1574, a genome-scale metabolic model of Acinetobacter baumannii strain 470.1574: 6 reactions and 6 genes.

reaction | equation | compartment | EC | gene rule | PMID
Sulfate adenylyltransferase | ATP C10H12N5O13P3 + H+ + Sulfate → Adenosine 5'-phosphosulfate + Diphosphate | cytosol | 2.7.7.4 | ABAYE2790 and ABAYE2791 | -
Adenylyl-sulfate kinase | Adenosine 5'-phosphosulfate + ATP C10H12N5O13P3 → ADP C10H12N5O10P2 + H+ + 3'-Phosphoadenylyl sulfate | cytosol | 2.7.1.25 | ABAYE2790 | -
Phosphoadenylyl-sulfate reductase (thioredoxin) | 3'-Phosphoadenylyl sulfate + Reduced thioredoxin → 2 H+ + Adenosine 3',5'-bisphosphate + Sulfite + Oxidized thioredoxin | cytosol | 1.8.4.8 | ABAYE0709 | -
3',5'-bisphosphate nucleotidase | H2O + Adenosine 3',5'-bisphosphate → AMP C10H12N5O7P + Phosphate | cytosol | 3.1.3.7, 3.1.3.97 | ABAYE2037 | -
Sulfite reductase (NADPH2) | 5 H+ + 3 Nicotinamide adenine dinucleotide phosphate - reduced + Sulfite → 3 H2O + Hydrogen sulfide + 3 Nicotinamide adenine dinucleotide phosphate | cytosol | 1.8.1.2 | ABAYE0634 or ABAYE0682 | -
SULRSI | 3 H2O + 3 Nicotinamide adenine dinucleotide phosphate + Selenite → 4 H+ + 3 Nicotinamide adenine dinucleotide phosphate - reduced + Selenate | cytosol | - | ABAYE0634 | -

Subsystem: Sulfur metabolism